Biosynthesis of nucleotide sugars - Pseudomonas veronii
KEGG pathway pvr01250
Organism: Pseudomonas veronii (Prokaryotes > Bacteria > other Gammaproteobacteria > Pseudomonas)
The steps and any description are KEGG's general ones. This genome's genes are matched to them by orthology.
Class: Pathway map

UDP-MurNAc biosynthesis, Fru-6P => UDP-MurNAc (module M00995, complete in this genome):
1) D-Fructose 6-phosphate => D-Glucosamine 6-phosphate. L-Glutamine + D-Fructose 6-phosphate <=> L-Glutamate + D-Glucosamine 6-phosphate (R00768, EC 2.6.1.16). Catalysed by glutamine---fructose-6-phosphate transaminase (isomerizing): PverR02_25475, PverR02_31300.
2) D-Glucosamine 6-phosphate => alpha-D-Glucosamine 1-phosphate. alpha-D-Glucosamine 1-phosphate <=> D-Glucosamine 6-phosphate (R02060, EC 5.4.2.10). Catalysed by phosphoglucosamine mutase: PverR02_26805.
3) alpha-D-Glucosamine 1-phosphate => N-Acetyl-alpha-D-glucosamine 1-phosphate. Acetyl-CoA + alpha-D-Glucosamine 1-phosphate <=> CoA + N-Acetyl-alpha-D-glucosamine 1-phosphate (R05332, EC 2.3.1.157). Catalysed by bifunctional UDP-N-acetylglucosamine pyrophosphorylase / glucosamine-1-phosphate N-acetyltransferase: PverR02_31310.
4) N-Acetyl-alpha-D-glucosamine 1-phosphate => UDP-N-acetyl-alpha-D-glucosamine. UTP + N-Acetyl-alpha-D-glucosamine 1-phosphate <=> Diphosphate + UDP-N-acetyl-alpha-D-glucosamine (R00416, EC 2.7.7.23). Catalysed by bifunctional UDP-N-acetylglucosamine pyrophosphorylase / glucosamine-1-phosphate N-acetyltransferase: PverR02_31310.
5) UDP-N-acetyl-alpha-D-glucosamine => UDP-N-acetyl-3-(1-carboxyvinyl)-D-glucosamine. Phosphoenolpyruvate + UDP-N-acetyl-alpha-D-glucosamine <=> UDP-N-acetyl-3-(1-carboxyvinyl)-D-glucosamine + Orthophosphate (R00660, EC 2.5.1.7). Catalysed by UDP-N-acetylglucosamine 1-carboxyvinyltransferase: PverR02_04785.
6) UDP-N-acetyl-3-(1-carboxyvinyl)-D-glucosamine => UDP-N-acetylmuramate. UDP-N-acetylmuramate + NAD+ <=> UDP-N-acetyl-3-(1-carboxyvinyl)-D-glucosamine + NADH + H+ (R03191, EC 1.3.1.98). Catalysed by UDP-N-acetylmuramate dehydrogenase: PverR02_19165. Alternatively: UDP-N-acetylmuramate + NADP+ <=> UDP-N-acetyl-3-(1-carboxyvinyl)-D-glucosamine + NADPH + H+ (R03192, EC 1.3.1.98). Catalysed by UDP-N-acetylmuramate dehydrogenase: PverR02_19165.

CMP-KDO biosynthesis, ribulose-5P => CMP-KDO (module M00063, complete in this genome):
1) D-Ribulose 5-phosphate => D-Arabinose 5-phosphate. D-Arabinose 5-phosphate <=> D-Ribulose 5-phosphate (R01530, EC 5.3.1.13). Catalysed by arabinose-5-phosphate isomerase: PverR02_04750.
2) D-Arabinose 5-phosphate => 3-Deoxy-D-manno-octulosonate 8-phosphate. 3-Deoxy-D-manno-octulosonate 8-phosphate + Orthophosphate <=> Phosphoenolpyruvate + D-Arabinose 5-phosphate + H2O (R03254, EC 2.5.1.55). Catalysed by 2-dehydro-3-deoxyphosphooctonate aldolase (KDO 8-P synthase): PverR02_06675.
3) 3-Deoxy-D-manno-octulosonate 8-phosphate => 3-Deoxy-D-manno-octulosonate. 3-Deoxy-D-manno-octulosonate 8-phosphate + H2O <=> 3-Deoxy-D-manno-octulosonate + Orthophosphate (R03350, EC 3.1.3.45). Catalysed by 3-deoxy-D-manno-octulosonate 8-phosphate phosphatase (KDO 8-P phosphatase): PverR02_04745.
4) 3-Deoxy-D-manno-octulosonate => CMP-3-deoxy-D-manno-octulosonate. CTP + 3-Deoxy-D-manno-octulosonate <=> Diphosphate + CMP-3-deoxy-D-manno-octulosonate (R03351, EC 2.7.7.38). Catalysed by 3-deoxy-manno-octulosonate cytidylyltransferase (CMP-KDO synthetase): PverR02_19175.

dTDP-L-Rha biosynthesis, Glc-1P => dTDP-L-Rha (module M00793, complete in this genome):
1) D-Glucose 1-phosphate => dTDP-glucose. dTTP + D-Glucose 1-phosphate <=> Diphosphate + dTDP-glucose (R02328, EC 2.7.7.24). Catalysed by glucose-1-phosphate thymidylyltransferase: PverR02_01440.
2) dTDP-glucose => dTDP-4-oxo-6-deoxy-D-glucose. dTDP-glucose <=> dTDP-4-oxo-6-deoxy-D-glucose + H2O (R06513, EC 4.2.1.46). Catalysed by dTDP-glucose 4,6-dehydratase: PverR02_01445.
3) dTDP-4-oxo-6-deoxy-D-glucose <=> dTDP-4-dehydro-beta-L-rhamnose (R06514, EC 5.1.3.13). Catalysed by dTDP-4-dehydrorhamnose 3,5-epimerase: PverR02_01435.
4) dTDP-4-dehydro-beta-L-rhamnose => dTDP-L-rhamnose. dTDP-L-rhamnose + NADP+ <=> dTDP-4-dehydro-beta-L-rhamnose + NADPH + H+ (R02777, EC 1.1.1.133). Catalysed by dTDP-4-dehydrorhamnose reductase: PverR02_01430, PverR02_28160.

UDP-MurNAc biosynthesis, anhMurNAc => UDP-MurNAc (module M00996, complete in this genome):
1) 1,6-Anhydro-N-acetyl-beta-muramate => N-Acetylmuramic acid 6-phosphate. ATP + 1,6-Anhydro-N-acetyl-beta-muramate + H2O <=> ADP + N-Acetylmuramic acid 6-phosphate (R12755, EC 2.7.1.170). Catalysed by anhydro-N-acetylmuramic acid kinase: PverR02_28485.
2) N-Acetylmuramic acid 6-phosphate => N-Acetylmuramate. N-Acetylmuramic acid 6-phosphate + H2O <=> N-Acetylmuramate + Orthophosphate (R11785, EC 3.1.3.105). Catalysed by N-acetyl-D-muramate 6-phosphate phosphatase: PverR02_08475.
3) N-Acetylmuramate => N-Acetylmuramic acid alpha-1-phosphate. N-Acetylmuramate + ATP <=> N-Acetylmuramic acid alpha-1-phosphate + ADP (R11024, EC 2.7.1.221). Catalysed by N-acetylmuramate 1-kinase: PverR02_28625.
4) N-Acetylmuramic acid alpha-1-phosphate => UDP-N-acetylmuramate. N-Acetylmuramic acid alpha-1-phosphate + UTP <=> UDP-N-acetylmuramate + Diphosphate (R11025, EC 2.7.7.99). Catalysed by N-acetyl-alpha-D-muramate 1-phosphate uridylyltransferase: PverR02_28620.

UDP-Glc biosynthesis, Glc => UDP-Glc (module M00549, complete in this genome):
1) alpha-D-Glucose => alpha-D-Glucose 6-phosphate. ATP + alpha-D-Glucose <=> ADP + alpha-D-Glucose 6-phosphate (R01786, EC 2.7.1.2). Catalysed by glucokinase: PverR02_25155.
2) alpha-D-Glucose 6-phosphate => D-Glucose 1-phosphate. D-Glucose 1-phosphate <=> alpha-D-Glucose 6-phosphate (R00959, EC 5.4.2.2). Catalysed by phosphoglucomutase: PverR02_14870; phosphomannomutase / phosphoglucomutase: PverR02_30605.
3) D-Glucose 1-phosphate => UDP-glucose. UTP + D-Glucose 1-phosphate <=> Diphosphate + UDP-glucose (R00289, EC 2.7.7.9). Catalysed by UTP--glucose-1-phosphate uridylyltransferase: PverR02_16260.

GDP-Man biosynthesis, Fru-6P => GDP-Man (module M01000, complete in this genome):
1) D-Fructose 6-phosphate <=> D-Mannose 6-phosphate. D-Mannose 6-phosphate <=> D-Fructose 6-phosphate (R00772, EC 5.3.1.8). Catalysed by mannose-1-phosphate guanylyltransferase / mannose-6-phosphate isomerase: PverR02_05170, PverR02_10270.
2) D-Mannose 6-phosphate <=> D-Mannose 1-phosphate (R01818, EC 5.4.2.8). Catalysed by phosphomannomutase / phosphoglucomutase: PverR02_30605.
3) D-Mannose 1-phosphate => GDP-mannose. GTP + D-Mannose 1-phosphate <=> Diphosphate + GDP-mannose (R00885, EC 2.7.7.13). Catalysed by mannose-1-phosphate guanylyltransferase: PverR02_12985; mannose-1-phosphate guanylyltransferase / mannose-6-phosphate isomerase: PverR02_05170, PverR02_10270.

GDP-L-Fuc biosynthesis, GDP-Man => GDP-L-Fuc (module M01016, complete in this genome):
1) GDP-mannose => GDP-4-dehydro-6-deoxy-D-mannose. GDP-mannose <=> GDP-4-dehydro-6-deoxy-D-mannose + H2O (R00888, EC 4.2.1.47). Catalysed by GDPmannose 4,6-dehydratase: PverR02_12965.
2) GDP-4-dehydro-6-deoxy-D-mannose => GDP-L-fucose. GDP-L-fucose + NADP+ <=> GDP-4-dehydro-6-deoxy-D-mannose + NADPH + H+ (R05692, EC 1.1.1.271). Catalysed by GDP-L-fucose synthase: PverR02_12970.

ADP-LDmanHep biosynthesis, sedoheptulose-7P => ADP-LDmanHep (module M00064, partly present):
1) Sedoheptulose 7-phosphate <=> D-glycero-beta-D-manno-Heptose 7-phosphate (R05645, EC 5.3.1.28). Catalysed by D-sedoheptulose 7-phosphate isomerase: PverR02_04945.
2) D-glycero-beta-D-manno-Heptose 7-phosphate => D-glycero-beta-D-manno-Heptose 1,7-bisphosphate. ATP + D-glycero-beta-D-manno-Heptose 7-phosphate <=> ADP + D-glycero-beta-D-manno-Heptose 1,7-bisphosphate (R05646, EC 2.7.1.167). Catalysed by D-beta-D-heptose 7-phosphate kinase / D-beta-D-heptose 1-phosphate adenosyltransferase: PverR02_02455.
3) D-glycero-beta-D-manno-Heptose 1,7-bisphosphate => D-glycero-beta-D-manno-Heptose 1-phosphate. D-glycero-beta-D-manno-Heptose 1,7-bisphosphate + H2O <=> D-glycero-beta-D-manno-Heptose 1-phosphate + Orthophosphate (R05647, EC 3.1.3.82). Catalysed by D-glycero-D-manno-heptose 1,7-bisphosphate phosphatase: PverR02_00080.
4) D-glycero-beta-D-manno-Heptose 1-phosphate => ADP-D-glycero-beta-D-manno-heptose. ATP + D-glycero-beta-D-manno-Heptose 1-phosphate <=> Diphosphate + ADP-D-glycero-beta-D-manno-heptose (R05644, EC 2.7.7.70). Catalysed by D-beta-D-heptose 7-phosphate kinase / D-beta-D-heptose 1-phosphate adenosyltransferase: PverR02_02455.
5) ADP-D-glycero-beta-D-manno-heptose => ADP-L-glycero-beta-D-manno-heptose. Reaction R05176. No gene is listed for this step.

Und-P-alpha-L-Ara4N biosynthesis, UDP-Glc => UDP-L-Ara4FN => Und-P-alpha-L-Ara4N (module M00761, partly present):
1) UDP-glucose => UDP-glucuronate. UDP-glucose + H2O + 2 NAD+ <=> UDP-glucuronate + 2 NADH + 2 H+ (R00286, EC 1.1.1.22). Catalysed by UDPglucose 6-dehydrogenase: PverR02_12925, PverR02_15985.
2) UDP-glucuronate => UDP-L-Ara4O. UDP-glucuronate + NAD+ <=> UDP-L-Ara4O + CO2 + NADH + H+ (R07658, EC 1.1.1.305). Catalysed by UDP-4-amino-4-deoxy-L-arabinose formyltransferase / UDP-glucuronic acid dehydrogenase (UDP-4-keto-hexauronic acid decarboxylating): PverR02_15960.
3) UDP-L-Ara4O => UDP-L-Ara4N. Reaction R07659. No gene is listed for this step.
4) UDP-L-Ara4N => UDP-L-Ara4FN. 10-Formyltetrahydrofolate + UDP-L-Ara4N <=> Tetrahydrofolate + UDP-L-Ara4FN (R07660, EC 2.1.2.13). Catalysed by UDP-4-amino-4-deoxy-L-arabinose formyltransferase / UDP-glucuronic acid dehydrogenase (UDP-4-keto-hexauronic acid decarboxylating): PverR02_15960.
5) UDP-L-Ara4FN => Undecaprenyl phosphate alpha-L-Ara4FN. UDP-L-Ara4FN + di-trans,poly-cis-Undecaprenyl phosphate <=> Undecaprenyl phosphate alpha-L-Ara4FN + UDP (R07661, EC 2.4.2.53). Catalysed by undecaprenyl-phosphate 4-deoxy-4-formamido-L-arabinose transferase: PverR02_15955.
6) Undecaprenyl phosphate alpha-L-Ara4FN => Undecaprenyl phosphate alpha-L-Ara4N. Undecaprenyl phosphate alpha-L-Ara4FN + H2O <=> Undecaprenyl phosphate alpha-L-Ara4N + Formate (R07662, EC 3.5.1.-). Catalysed by undecaprenyl phosphate-alpha-L-ara4FN deformylase: PverR02_15965.

GDP-DDmanHep biosynthesis, sedoheptulose-7P => GDP-DDmanHep (module M01028, partly present):
1) Sedoheptulose 7-phosphate <=> D-glycero-alpha-D-manno-Heptose 7-phosphate (R09769, EC 5.3.1.28). Catalysed by D-sedoheptulose 7-phosphate isomerase: PverR02_04945.
2) D-glycero-alpha-D-manno-Heptose 7-phosphate => D-glycero-alpha-D-manno-Heptose 1,7-bisphosphate. Reaction R09770. No gene is listed for this step.
3) D-glycero-alpha-D-manno-Heptose 1,7-bisphosphate => D-glycero-alpha-D-manno-Heptose 1-phosphate. D-glycero-alpha-D-manno-Heptose 1,7-bisphosphate + H2O <=> D-glycero-alpha-D-manno-Heptose 1-phosphate + Orthophosphate (R09771, EC 3.1.3.83). Catalysed by D-glycero-D-manno-heptose 1,7-bisphosphate phosphatase: PverR02_00080.
4) D-glycero-alpha-D-manno-Heptose 1-phosphate => GDP-D-glycero-alpha-D-manno-heptose. Reaction R09772. No gene is listed for this step.

Further reactions:
UDP-N-acetyl-alpha-D-glucosamine => UDP-2-acetamido-4-dehydro-2,6-dideoxyglucose. UDP-N-acetyl-alpha-D-glucosamine <=> UDP-2-acetamido-4-dehydro-2,6-dideoxyglucose + H2O (R10266, EC 4.2.1.135). Catalysed by UDP-N-acetylglucosamine 4,6-dehydratase: PverR02_08640.
CDP-4-dehydro-6-deoxy-D-glucose => CDP-4-dehydro-3,6-dideoxy-D-glucose. CDP-4-dehydro-3,6-dideoxy-D-glucose + NAD+ + H2O <=> CDP-4-dehydro-6-deoxy-D-glucose + NADH + H+ (R03391, EC 1.17.1.1). Catalysed by CDP-4-dehydro-6-deoxyglucose reductase, E3: PverR02_14395, PverR02_30165.
CDP-4-dehydro-6-deoxy-D-glucose => CDP-4-dehydro-3,6-dideoxy-D-glucose. CDP-4-dehydro-3,6-dideoxy-D-glucose + NADP+ + H2O <=> CDP-4-dehydro-6-deoxy-D-glucose + NADPH + H+ (R03392, EC 1.17.1.1). Catalysed by CDP-4-dehydro-6-deoxyglucose reductase, E3: PverR02_14395, PverR02_30165.
GDP-mannose => GDP-D-mannuronate. GDP-mannose + H2O + 2 NAD+ <=> GDP-D-mannuronate + 2 NADH + 2 H+ (R00880, EC 1.1.1.132). Catalysed by GDP-mannose 6-dehydrogenase: PverR02_05230.
alpha-D-Glucose 6-phosphate <=> D-Fructose 6-phosphate (R13199, EC 5.3.1.9). Catalysed by glucose-6-phosphate isomerase: PverR02_26720.
N-Acetyl-D-glucosamine => N-Acetyl-alpha-D-glucosamine 1-phosphate. N-Acetyl-D-glucosamine + ATP <=> N-Acetyl-alpha-D-glucosamine 1-phosphate + ADP (R08968, EC 2.7.1.162, 2.7.1.-). Catalysed by N-acetylmuramate 1-kinase: PverR02_28625.
D-Fructose => D-Fructose 6-phosphate. ATP + D-Fructose <=> ADP + D-Fructose 6-phosphate (R00760, EC 2.7.1.4). Catalysed by fructokinase: PverR02_13800.

Modules complete in this genome:
CMP-KDO biosynthesis, ribulose-5P => CMP-KDO (M00063)
UDP-Glc biosynthesis, Glc => UDP-Glc (M00549)
dTDP-L-Rha biosynthesis, Glc-1P => dTDP-L-Rha (M00793)
UDP-GlcNAc biosynthesis, prokaryotes, Fru-6P => UDP-GlcNAc (M00909)
UDP-MurNAc biosynthesis, Fru-6P => UDP-MurNAc (M00995)
GDP-L-Fuc biosynthesis, GDP-Man => GDP-L-Fuc (M01016)
UDP-MurNAc biosynthesis, anhMurNAc => UDP-MurNAc (M00996)
GDP-Man biosynthesis, Fru-6P => GDP-Man (M01000)
